One subsystem of BOFsensitivity_PA (jdtibochab/sensitivityAnalysis), a genome-scale metabolic model of an organism or community that the file does not name: 359 reactions and 36 genes (part 2 of 4).

77. digalactosyl-diacylglycerol galactohydrolase (18:3(9Z,12Z,15Z)/16:0), EC 3.2.1.22
   Digalactosyldiacylglycerol (1-(9Z,12Z,15Z)-octadecatrienoyl,2-hexadecanoyl, 18:3(9Z,12Z,15Z)/16:0) + H2O → D-Galactose + Monogalactosyldiacylglycerol (1-(9Z,12Z,15Z)-octadecatrienoyl,2-hexadecanoyl, 18:3(9Z,12Z,15Z)/16:0)  (chloroplast)
   Genes: (augustus_masked_Scaffold_151-abinit-gene-0.1) or (maker_Scaffold_78-snap-gene-0.313)
   KEGG R04470

78. sulfolipid synthase (18:1(9Z)/16:0), EC 2.4.1.-
   1,2-Diacyl-sn-glycerol (1-(9Z)-octadecenoyl,2-hexadecanoyl, 18:1(9Z)/16:0) + UDP-6-sulfoquinovose → H+ + Sulfoquinovosyldiacylglycerol (1-(9Z)-octadecenoyl,2-hexadecanoyl, 18:1(9Z)/16:0) + UDP  (chloroplast)
   Genes: maker_Scaffold_474-snap-gene-0.114
   KEGG R06867

79. omega-6 desaturase (18:2(9Z,12Z)/16:0) (SQDG)
   2 Reduced ferredoxin + 2 H+ + O2 + Sulfoquinovosyldiacylglycerol (1-(9Z)-octadecenoyl,2-hexadecanoyl, 18:1(9Z)/16:0) → 2 Oxidized ferredoxin + 2 H2O + Sulfoquinovosyldiacylglycerol (1-(9Z,12Z)-octadecadienoyl,2-hexadecanoyl, 18:2(9Z,12Z)/16:0)  (chloroplast)
   Genes: maker_Scaffold_1346-augustus-gene-0.80

80. omega-3 desaturase (18:3(9Z,12Z,15Z)/16:0) (SQDG)
   2 Reduced ferredoxin + 2 H+ + O2 + Sulfoquinovosyldiacylglycerol (1-(9Z,12Z)-octadecadienoyl,2-hexadecanoyl, 18:2(9Z,12Z)/16:0) → 2 Oxidized ferredoxin + 2 H2O + Sulfoquinovosyldiacylglycerol (1-(9Z,12Z,15Z)-octadecatrienoyl,2-hexadecanoyl, 18:3(9Z,12Z,15Z)/16:0)  (chloroplast)
   Genes: maker_Scaffold_1346-augustus-gene-0.80

81. 1-octadec-9-enoyl-sn-glycerol 3-phosphateO-acyltransferase ((9Z)-C16:1) (ACP substrate), EC 2.3.1.51
   1-octadec-9-enoyl-sn-glycerol 3-phosphate + cis-hexadec-9-enoyl-[acyl-carrier protein] ((9Z)-n-C16:1) → acyl carrier protein + 1-(9Z)-octadecenoyl,2-(9Z)-hexadecenoyl-sn-glycerol 3-phosphate  (chloroplast)
   Genes: maker_Scaffold_1801-augustus-gene-0.22 and maker_Scaffold_3256-snap-gene-0.9
   KEGG R02241

82. phosphatidate phosphatase (18:1(9Z)/16:1(9Z)), EC 3.1.3.4
   H2O + 1-(9Z)-octadecenoyl,2-(9Z)-hexadecenoyl-sn-glycerol 3-phosphate → 1,2-Diacyl-sn-glycerol (1-(9Z)-octadecenoyl,2-(9Z)-hexadecenoyl, 18:1(9Z)/16:1(9Z)) + Phosphate  (chloroplast)
   Genes: (maker_Scaffold_1521-augustus-gene-0.24) or (maker_Scaffold_1571-augustus-gene-0.57)
   KEGG R02239

83. diacylglycerol kinase (18:1(9Z)/16:1(9Z)), EC 2.7.1.107
   1,2-Diacyl-sn-glycerol (1-(9Z)-octadecenoyl,2-(9Z)-hexadecenoyl, 18:1(9Z)/16:1(9Z)) + ATP → ADP + H+ + 1-(9Z)-octadecenoyl,2-(9Z)-hexadecenoyl-sn-glycerol 3-phosphate  (chloroplast)
   Genes: (maker_Scaffold_1614-snap-gene-0.26) or (maker_Scaffold_1527-augustus-gene-0.24)
   KEGG R02240

84. monogalactosyldiacylglycerol synthase (18:1(9Z)/16:1(9Z)), EC 2.4.1.46
   1,2-Diacyl-sn-glycerol (1-(9Z)-octadecenoyl,2-(9Z)-hexadecenoyl, 18:1(9Z)/16:1(9Z)) + UDP-galactose → H+ + Monogalactosyldiacylglycerol (1-(9Z)-octadecenoyl,2-(9Z)-hexadecenoyl, 18:1(9Z)/16:1(9Z)) + UDP  (chloroplast)
   Genes: GL433847.1.100
   KEGG R02691

85. digalactosyldiacylglycerol synthase (18:1(9Z)/16:1(9Z)), EC 2.4.1.241
   Monogalactosyldiacylglycerol (1-(9Z)-octadecenoyl,2-(9Z)-hexadecenoyl, 18:1(9Z)/16:1(9Z)) + UDP-galactose → Digalactosyldiacylglycerol (1-(9Z)-octadecenoyl,2-(9Z)-hexadecenoyl, 18:1(9Z)/16:1(9Z)) + H+ + UDP  (chloroplast)
   Genes: augustus_masked_Scaffold_852-abinit-gene-0.3
   KEGG R04469

86. digalactosyl-diacylglycerol galactohydrolase (18:1(9Z)/16:1(9Z)), EC 3.2.1.22
   Digalactosyldiacylglycerol (1-(9Z)-octadecenoyl,2-(9Z)-hexadecenoyl, 18:1(9Z)/16:1(9Z)) + H2O → D-Galactose + Monogalactosyldiacylglycerol (1-(9Z)-octadecenoyl,2-(9Z)-hexadecenoyl, 18:1(9Z)/16:1(9Z))  (chloroplast)
   Genes: (augustus_masked_Scaffold_151-abinit-gene-0.1) or (maker_Scaffold_78-snap-gene-0.313)
   KEGG R04470

87. omega-6 desaturase (18:2(9Z,12Z)/16:1(9Z)) (MGDG)
   2 Reduced ferredoxin + 2 H+ + Monogalactosyldiacylglycerol (1-(9Z)-octadecenoyl,2-(9Z)-hexadecenoyl, 18:1(9Z)/16:1(9Z)) + O2 → 2 Oxidized ferredoxin + 2 H2O + Monogalactosyldiacylglycerol (1-(9Z,12Z)-octadecadienoyl,2-(9Z)-hexadecenoyl, 18:2(9Z,12Z)/16:1(9Z))  (chloroplast)
   Genes: maker_Scaffold_1346-augustus-gene-0.80

88. omega-6 desaturase (18:2(9Z,12Z)/16:1(9Z)) (DGDG)
   Digalactosyldiacylglycerol (1-(9Z)-octadecenoyl,2-(9Z)-hexadecenoyl, 18:1(9Z)/16:1(9Z)) + 2 Reduced ferredoxin + 2 H+ + O2 → Digalactosyldiacylglycerol (1-(9Z,12Z)-octadecadienoyl,2-(9Z)-hexadecenoyl, 18:2(9Z,12Z)/16:1(9Z)) + 2 Oxidized ferredoxin + 2 H2O  (chloroplast)
   Genes: maker_Scaffold_1346-augustus-gene-0.80

89. digalactosyl-diacylglycerol galactohydrolase (18:2(9Z,12Z)/16:1(9Z)), EC 3.2.1.22
   Digalactosyldiacylglycerol (1-(9Z,12Z)-octadecadienoyl,2-(9Z)-hexadecenoyl, 18:2(9Z,12Z)/16:1(9Z)) + H2O → D-Galactose + Monogalactosyldiacylglycerol (1-(9Z,12Z)-octadecadienoyl,2-(9Z)-hexadecenoyl, 18:2(9Z,12Z)/16:1(9Z))  (chloroplast)
   Genes: (augustus_masked_Scaffold_151-abinit-gene-0.1) or (maker_Scaffold_78-snap-gene-0.313)
   KEGG R04470

90. 1-octadec-9-enoyl-sn-glycerol 3-phosphateO-acyltransferase ((11Z)-C18:1) (ACP substrate), EC 2.3.1.51
   1-octadec-9-enoyl-sn-glycerol 3-phosphate + cis-octadec-11-enoyl-[acyl-carrier protein] ((11Z)-n-C18:1) → acyl carrier protein + 1-(9Z)-octadecenoyl,2-(11Z)-octadecenoyl-sn-glycerol 3-phosphate  (chloroplast)
   Genes: maker_Scaffold_1801-augustus-gene-0.22 and maker_Scaffold_3256-snap-gene-0.9
   KEGG R02241

91. phosphatidate phosphatase (18:1(9Z)/18:1(11Z)), chloroplast, EC 3.1.3.4
   H2O + 1-(9Z)-octadecenoyl,2-(11Z)-octadecenoyl-sn-glycerol 3-phosphate → 1,2-Diacyl-sn-glycerol (1-(9Z)-octadecenoyl,2-(11Z)-octadecenoyl, 18:1(9Z)/18:1(11Z)) + Phosphate  (chloroplast)
   Genes: (maker_Scaffold_1521-augustus-gene-0.24) or (maker_Scaffold_1571-augustus-gene-0.57)
   KEGG R02239

92. diacylglycerol kinase (18:1(9Z)/18:1(11Z)), chloroplast, EC 2.7.1.107
   1,2-Diacyl-sn-glycerol (1-(9Z)-octadecenoyl,2-(11Z)-octadecenoyl, 18:1(9Z)/18:1(11Z)) + ATP → ADP + H+ + 1-(9Z)-octadecenoyl,2-(11Z)-octadecenoyl-sn-glycerol 3-phosphate  (chloroplast)
   Genes: (maker_Scaffold_1614-snap-gene-0.26) or (maker_Scaffold_1527-augustus-gene-0.24)
   KEGG R02240

93. 1-octadec-9-enoyl-sn-glycerol 3-phosphateO-acyltransferase ((9Z)-C18:1) (ACP substrate), EC 2.3.1.51
   1-octadec-9-enoyl-sn-glycerol 3-phosphate + cis-octadec-9-enoyl-[acyl-carrier protein] ((9Z)-n-C18:1) → acyl carrier protein + 1,2-di-(9Z)-octadecenoyl-sn-glycerol 3-phosphate  (chloroplast)
   Genes: maker_Scaffold_1801-augustus-gene-0.22 and maker_Scaffold_3256-snap-gene-0.9
   KEGG R02241

94. phosphatidate phosphatase (18:1(9Z)/18:1(9Z)), chloroplast, EC 3.1.3.4
   H2O + 1,2-di-(9Z)-octadecenoyl-sn-glycerol 3-phosphate → 1,2-Diacyl-sn-glycerol (1,2-di-(9Z)-octadecenoyl, 18:1(9Z)/18:1(9Z)) + Phosphate  (chloroplast)
   Genes: (maker_Scaffold_1521-augustus-gene-0.24) or (maker_Scaffold_1571-augustus-gene-0.57)
   KEGG R02239

95. diacylglycerol kinase (18:1(9Z)/18:1(9Z)), chloroplast, EC 2.7.1.107
   1,2-Diacyl-sn-glycerol (1,2-di-(9Z)-octadecenoyl, 18:1(9Z)/18:1(9Z)) + ATP → ADP + H+ + 1,2-di-(9Z)-octadecenoyl-sn-glycerol 3-phosphate  (chloroplast)
   Genes: (maker_Scaffold_1614-snap-gene-0.26) or (maker_Scaffold_1527-augustus-gene-0.24)
   KEGG R02240

96. glycerol-3-phosphate acyltransferase ((11Z)-C18:1), EC 2.3.1.15
   Glycerol 3-phosphate + cis-octadec-11-enoyl-[acyl-carrier protein] ((11Z)-n-C18:1) → 1-octadec-11-enoyl-sn-glycerol 3-phosphate + acyl carrier protein  (chloroplast)
   Genes: maker_Scaffold_1801-augustus-gene-0.22
   KEGG R00851

97. 1-octadec-11-enoyl-sn-glycerol 3-phosphate O-acyltransferase (n-C16:0) (ACP substrate), EC 2.3.1.51
   1-octadec-11-enoyl-sn-glycerol 3-phosphate + Palmitoyl-ACP (n-C16:0ACP) → acyl carrier protein + 1-(11Z)-octadecenoyl,2-hexadecanoyl-sn-glycerol 3-phosphate  (chloroplast)
   Genes: maker_Scaffold_1801-augustus-gene-0.22 and maker_Scaffold_3256-snap-gene-0.9
   KEGG R02241

98. phosphatidate phosphatase (18:1(11Z)/16:0), EC 3.1.3.4
   H2O + 1-(11Z)-octadecenoyl,2-hexadecanoyl-sn-glycerol 3-phosphate → 1,2-Diacyl-sn-glycerol (1-(11Z)-octadecenoyl,2-hexadecanoyl, 18:1(11Z)/16:0) + Phosphate  (chloroplast)
   Genes: (maker_Scaffold_1521-augustus-gene-0.24) or (maker_Scaffold_1571-augustus-gene-0.57)
   KEGG R02239

99. diacylglycerol kinase (18:1(11Z)/16:0), EC 2.7.1.107
   1,2-Diacyl-sn-glycerol (1-(11Z)-octadecenoyl,2-hexadecanoyl, 18:1(11Z)/16:0) + ATP → ADP + H+ + 1-(11Z)-octadecenoyl,2-hexadecanoyl-sn-glycerol 3-phosphate  (chloroplast)
   Genes: (maker_Scaffold_1614-snap-gene-0.26) or (maker_Scaffold_1527-augustus-gene-0.24)
   KEGG R02240

100. sulfolipid synthase (18:1(11Z)/16:0), EC 2.4.1.-
   1,2-Diacyl-sn-glycerol (1-(11Z)-octadecenoyl,2-hexadecanoyl, 18:1(11Z)/16:0) + UDP-6-sulfoquinovose → H+ + Sulfoquinovosyldiacylglycerol (1-(11Z)-octadecenoyl,2-hexadecanoyl, 18:1(11Z)/16:0) + UDP  (chloroplast)
   Genes: maker_Scaffold_474-snap-gene-0.114
   KEGG R06867

101. 1-octadec-11-enoyl-sn-glycerol 3-phosphate O-acyltransferase ((9Z)-C18:1) (ACP substrate), EC 2.3.1.51
   1-octadec-11-enoyl-sn-glycerol 3-phosphate + cis-octadec-9-enoyl-[acyl-carrier protein] ((9Z)-n-C18:1) → acyl carrier protein + 1-(11Z)-octadecenoyl,2-(9Z)-octadecenoyl-sn-glycerol 3-phosphate  (chloroplast)
   Genes: maker_Scaffold_1801-augustus-gene-0.22 and maker_Scaffold_3256-snap-gene-0.9
   KEGG R02241

102. phosphatidate phosphatase (18:1(11Z)/18:1(9Z)), chloroplast, EC 3.1.3.4
   H2O + 1-(11Z)-octadecenoyl,2-(9Z)-octadecenoyl-sn-glycerol 3-phosphate → 1,2-Diacyl-sn-glycerol (1-(11Z)-octadecenoyl,2-(9Z)-octadecenoyl, 18:1(11Z)/18:1(9Z)) + Phosphate  (chloroplast)
   Genes: (maker_Scaffold_1521-augustus-gene-0.24) or (maker_Scaffold_1571-augustus-gene-0.57)
   KEGG R02239

103. diacylglycerol kinase (18:1(11Z)/18:1(9Z)), chloroplast, EC 2.7.1.107
   1,2-Diacyl-sn-glycerol (1-(11Z)-octadecenoyl,2-(9Z)-octadecenoyl, 18:1(11Z)/18:1(9Z)) + ATP → ADP + H+ + 1-(11Z)-octadecenoyl,2-(9Z)-octadecenoyl-sn-glycerol 3-phosphate  (chloroplast)
   Genes: (maker_Scaffold_1614-snap-gene-0.26) or (maker_Scaffold_1527-augustus-gene-0.24)
   KEGG R02240

104. glyceraldehyde oxidoreductase (NAD), EC 1.2.1.3
   (R)-Glycerate + 2 H+ + NADH ⇌ D-Glyceraldehyde + H2O + NAD+  (cytosol)
   Genes: (genemark_Scaffold_1312-abinit-gene-0.9) or (maker_Scaffold_609-augustus-gene-0.65)
   KEGG R01752

105. alcohol dehydrogenase (glycerol, NAD), EC 1.1.1.2
   D-Glyceraldehyde + H+ + NADH ⇌ Glycerol + NAD+  (cytosol)
   Genes: (genemark_Scaffold_52-abinit-gene-0.26) or (maker_Scaffold_169-snap-gene-0.75) or (maker_Scaffold_532-augustus-gene-0.59)
   KEGG R01036

106. alcohol dehydrogenase (glycerol, NADP), EC 1.1.1.2
   D-Glyceraldehyde + H+ + NADPH ⇌ Glycerol + NADP+  (cytosol)
   Genes: (genemark_Scaffold_52-abinit-gene-0.26) or (maker_Scaffold_169-snap-gene-0.75) or (maker_Scaffold_532-augustus-gene-0.59)
   KEGG R01041

107. glycerol kinase, EC 2.7.1.30
   ATP + Glycerol → ADP + Glycerol 3-phosphate + H+  (cytosol)
   Genes: maker_Scaffold_65-augustus-gene-0.293
   KEGG R00847

108. glycerol-3-phosphate: acyl-coa acyltransferase (16:0), EC 2.3.1.15
   Glycerol 3-phosphate + Palmitoyl-CoA (n-C16:0CoA) → 1-hexadecanoyl-sn-glycerol 3-phosphate + CoA  (cytosol)
   Genes: maker_Scaffold_1801-augustus-gene-0.22
   KEGG R00851

109. 1-hexadecanoyl-sn-glycerol 3-phosphate O-acyltransferase ((11Z)-C18:1) (CoA substrate), EC 2.3.1.51
   1-hexadecanoyl-sn-glycerol 3-phosphate + (11Z)-octadecenoyl-coa → CoA + 1-hexadecanoyl,2-(11Z)-octadecenoyl-sn-glycerol 3-phosphate  (cytosol)
   Genes: maker_Scaffold_3256-snap-gene-0.9
   KEGG R02241

110. phosphatidate phosphatase (16:0/18:1(11Z)), EC 3.1.3.4
   H2O + 1-hexadecanoyl,2-(11Z)-octadecenoyl-sn-glycerol 3-phosphate → 1,2-Diacyl-sn-glycerol (1-hexadecanoyl,2-(11Z)-octadecenoyl, 16:0/18:1(11Z)) + Phosphate  (cytosol)
   Genes: (maker_Scaffold_1521-augustus-gene-0.24) or (maker_Scaffold_1571-augustus-gene-0.57)
   KEGG R02239

111. acyl-CoA: diacylglycerol acyltransferase (16:0), EC 2.3.1.20
   1,2-Diacyl-sn-glycerol (1-hexadecanoyl,2-(11Z)-octadecenoyl, 16:0/18:1(11Z)) + Palmitoyl-CoA (n-C16:0CoA) → CoA + Triacylglycerol (16:0/18:1(11Z)/16:0)  (cytosol)
   Genes: genemark_Scaffold_211-abinit-gene-0.14
   KEGG R02251

112. triacylglycerol acylhydrolase (16:0/18:1(11Z)/16:0), EC 3.1.1.3
   H2O + Triacylglycerol (16:0/18:1(11Z)/16:0) → 1,2-Diacyl-sn-glycerol (1-hexadecanoyl,2-(11Z)-octadecenoyl, 16:0/18:1(11Z)) + H+ + Hexadecanoate (n-C16:0)  (cytosol)
   Genes: (maker_Scaffold_256-augustus-gene-0.43) or (maker_Scaffold_327-snap-gene-0.105)
   KEGG R02250

113. acyl-CoA: diacylglycerol acyltransferase (18:0), EC 2.3.1.20
   1,2-Diacyl-sn-glycerol (1-hexadecanoyl,2-(11Z)-octadecenoyl, 16:0/18:1(11Z)) + octadecanoyl-coa → CoA + Triacylglycerol (16:0/18:1(11Z)/18:0)  (cytosol)
   Genes: genemark_Scaffold_211-abinit-gene-0.14
   KEGG R02251

114. triacylglycerol acylhydrolase (16:0/18:1(11Z)/18:0), EC 3.1.1.3
   H2O + Triacylglycerol (16:0/18:1(11Z)/18:0) → 1,2-Diacyl-sn-glycerol (1-hexadecanoyl,2-(11Z)-octadecenoyl, 16:0/18:1(11Z)) + H+ + octadecanoate (n-C18:0)  (cytosol)
   Genes: (maker_Scaffold_256-augustus-gene-0.43) or (maker_Scaffold_327-snap-gene-0.105)
   KEGG R02250

115. acyl-CoA: diacylglycerol acyltransferase (18:1(11Z)), EC 2.3.1.20
   1,2-Diacyl-sn-glycerol (1-hexadecanoyl,2-(11Z)-octadecenoyl, 16:0/18:1(11Z)) + (11Z)-octadecenoyl-coa → CoA + Triacylglycerol (16:0/18:1(11Z)/18:1(11Z))  (cytosol)
   Genes: genemark_Scaffold_211-abinit-gene-0.14
   KEGG R02251

116. triacylglycerol acylhydrolase (16:0/18:1(11Z)/18:1(11Z)), EC 3.1.1.3
   H2O + Triacylglycerol (16:0/18:1(11Z)/18:1(11Z)) → 1,2-Diacyl-sn-glycerol (1-hexadecanoyl,2-(11Z)-octadecenoyl, 16:0/18:1(11Z)) + H+ + octadecenoate (18:1(11Z))  (cytosol)
   Genes: (maker_Scaffold_256-augustus-gene-0.43) or (maker_Scaffold_327-snap-gene-0.105)
   KEGG R02250

117. acyl-CoA: diacylglycerol acyltransferase (18:1(9Z)), EC 2.3.1.20
   1,2-Diacyl-sn-glycerol (1-hexadecanoyl,2-(11Z)-octadecenoyl, 16:0/18:1(11Z)) + (9Z)-octadecenoyl-coa → CoA + Triacylglycerol (16:0/18:1(11Z)/18:1(9Z))  (cytosol)
   Genes: genemark_Scaffold_211-abinit-gene-0.14
   KEGG R02251

118. triacylglycerol acylhydrolase (16:0/18:1(11Z)/18:1(9Z)), EC 3.1.1.3
   H2O + Triacylglycerol (16:0/18:1(11Z)/18:1(9Z)) → 1,2-Diacyl-sn-glycerol (1-hexadecanoyl,2-(11Z)-octadecenoyl, 16:0/18:1(11Z)) + H+ + octadecenoate (18:1(9Z))  (cytosol)
   Genes: (maker_Scaffold_256-augustus-gene-0.43) or (maker_Scaffold_327-snap-gene-0.105)
   KEGG R02250

119. acyl-CoA: diacylglycerol acyltransferase (18:3(5Z,9Z,12Z)), EC 2.3.1.20
   1,2-Diacyl-sn-glycerol (1-hexadecanoyl,2-(11Z)-octadecenoyl, 16:0/18:1(11Z)) + pinolenyl-coa → CoA + Triacylglycerol (16:0/18:1(11Z)/18:3(5Z,9Z,12Z))  (cytosol)
   Genes: genemark_Scaffold_211-abinit-gene-0.14
   KEGG R02251

120. triacylglycerol acylhydrolase (16:0/18:1(11Z)/18:3(5Z,9Z,12Z)), EC 3.1.1.3
   H2O + Triacylglycerol (16:0/18:1(11Z)/18:3(5Z,9Z,12Z)) → 1,2-Diacyl-sn-glycerol (1-hexadecanoyl,2-(11Z)-octadecenoyl, 16:0/18:1(11Z)) + H+ + pinolenic acid (18:3(5Z,9Z,12Z))  (cytosol)
   Genes: (maker_Scaffold_256-augustus-gene-0.43) or (maker_Scaffold_327-snap-gene-0.105)
   KEGG R02250

121. acyl-CoA: diacylglycerol acyltransferase (18:4(5Z,9Z,12Z,15Z)), EC 2.3.1.20
   1,2-Diacyl-sn-glycerol (1-hexadecanoyl,2-(11Z)-octadecenoyl, 16:0/18:1(11Z)) + coniferonyl-coa → CoA + Triacylglycerol (16:0/18:1(11Z)/18:4(5Z,9Z,12Z,15Z))  (cytosol)
   Genes: genemark_Scaffold_211-abinit-gene-0.14
   KEGG R02251

122. triacylglycerol acylhydrolase (16:0/18:1(11Z)/18:4(5Z,9Z,12Z,15Z)), EC 3.1.1.3
   H2O + Triacylglycerol (16:0/18:1(11Z)/18:4(5Z,9Z,12Z,15Z)) → 1,2-Diacyl-sn-glycerol (1-hexadecanoyl,2-(11Z)-octadecenoyl, 16:0/18:1(11Z)) + coniferonic acid (18:4(5Z,9Z,12Z,15Z))  (cytosol)
   Genes: (maker_Scaffold_256-augustus-gene-0.43) or (maker_Scaffold_327-snap-gene-0.105)
   KEGG R02250

123. betaine lipid synthase (3-amino-3-carboxypropyltransferase) (16:0/18:1(11Z))
   1,2-Diacyl-sn-glycerol (1-hexadecanoyl,2-(11Z)-octadecenoyl, 16:0/18:1(11Z)) + S-Adenosyl-L-methionine → 5-Methylthioadenosine + diacylglycerolhomoserine (16:0/18:1(11Z)) + H+  (cytosol)
   Genes: augustus_masked_Scaffold_79-abinit-gene-0.2

124. betaine lipid synthase (trimethylase) (16:0/18:1(11Z))
   3 S-Adenosyl-L-methionine + diacylglycerolhomoserine (16:0/18:1(11Z)) → 3 S-Adenosyl-L-homocysteine + diacylglyceryl-N,N,N-trimethylhomoserine (16:0/18:1(11Z)) + 3 H+  (cytosol)
   Genes: augustus_masked_Scaffold_79-abinit-gene-0.2

125. 1,2-diacyl-sn-glycerol acylhydrolase (16:0/18:1(11Z)), EC 3.1.1.3
   1,2-Diacyl-sn-glycerol (1-hexadecanoyl,2-(11Z)-octadecenoyl, 16:0/18:1(11Z)) + H2O → H+ + 1-monoacylglycerol (16:0) + octadecenoate (18:1(11Z))  (cytosol)
   Genes: genemark_Scaffold_1035-abinit-gene-0.23
   KEGG R02687

126. 1-acylglycerol acylhydrolase (16:0), EC 3.1.1.23
   H2O + 1-monoacylglycerol (16:0) → Glycerol + H+ + Hexadecanoate (n-C16:0)  (cytosol)
   Genes: genemark_Scaffold_335-abinit-gene-0.8
   KEGG R01351

127. long-chain acyl-CoA synthetase (18:1(11Z)), EC 6.2.1.3
   ATP + CoA + octadecenoate (18:1(11Z)) → AMP + (11Z)-octadecenoyl-coa + Diphosphate  (cytosol)
   Genes: (genemark_Scaffold_2156-abinit-gene-0.5) or (maker_Scaffold_1111-augustus-gene-0.38) or (augustus_masked_Scaffold_1561-abinit-gene-0.1) or (maker_Scaffold_255-augustus-gene-0.122)
   KEGG R00390

128. acyl-CoA: diacylglycerol acyltransferase (18:1(11Z)), EC 2.3.1.20
   1,2-Diacyl-sn-glycerol (1-hexadecanoyl,2-(9Z)-octadecenoyl, 16:0/18:1(9Z)) + (11Z)-octadecenoyl-coa → CoA + Triacylglycerol (16:0/18:1(9Z)/18:1(11Z))  (cytosol)
   Genes: genemark_Scaffold_211-abinit-gene-0.14
   KEGG R02251

129. triacylglycerol acylhydrolase (16:0/18:1(9Z)/18:1(11Z)), EC 3.1.1.3
   H2O + Triacylglycerol (16:0/18:1(9Z)/18:1(11Z)) → 1,2-Diacyl-sn-glycerol (1-hexadecanoyl,2-(9Z)-octadecenoyl, 16:0/18:1(9Z)) + H+ + octadecenoate (18:1(11Z))  (cytosol)
   Genes: (maker_Scaffold_256-augustus-gene-0.43) or (maker_Scaffold_327-snap-gene-0.105)
   KEGG R02250

130. acyl-CoA: diacylglycerol acyltransferase (16:0), EC 2.3.1.20
   1,2-Diacyl-sn-glycerol (1-hexadecanoyl,2-(9Z)-octadecenoyl, 16:0/18:1(9Z)) + Palmitoyl-CoA (n-C16:0CoA) → CoA + Triacylglycerol (16:0/18:1(9Z)/16:0)  (cytosol)
   Genes: genemark_Scaffold_211-abinit-gene-0.14
   KEGG R02251

131. triacylglycerol acylhydrolase (16:0/18:1(9Z)/16:0), EC 3.1.1.3
   H2O + Triacylglycerol (16:0/18:1(9Z)/16:0) → 1,2-Diacyl-sn-glycerol (1-hexadecanoyl,2-(9Z)-octadecenoyl, 16:0/18:1(9Z)) + H+ + Hexadecanoate (n-C16:0)  (cytosol)
   Genes: (maker_Scaffold_256-augustus-gene-0.43) or (maker_Scaffold_327-snap-gene-0.105)
   KEGG R02250

132. acyl-CoA: diacylglycerol acyltransferase (18:0), EC 2.3.1.20
   1,2-Diacyl-sn-glycerol (1-hexadecanoyl,2-(9Z)-octadecenoyl, 16:0/18:1(9Z)) + octadecanoyl-coa → CoA + Triacylglycerol (16:0/18:1(9Z)/18:0)  (cytosol)
   Genes: genemark_Scaffold_211-abinit-gene-0.14
   KEGG R02251

133. triacylglycerol acylhydrolase (16:0/18:1(9Z)/18:0), EC 3.1.1.3
   H2O + Triacylglycerol (16:0/18:1(9Z)/18:0) → 1,2-Diacyl-sn-glycerol (1-hexadecanoyl,2-(9Z)-octadecenoyl, 16:0/18:1(9Z)) + H+ + octadecanoate (n-C18:0)  (cytosol)
   Genes: (maker_Scaffold_256-augustus-gene-0.43) or (maker_Scaffold_327-snap-gene-0.105)
   KEGG R02250

134. acyl-CoA: diacylglycerol acyltransferase (18:1(9Z)), EC 2.3.1.20
   1,2-Diacyl-sn-glycerol (1-hexadecanoyl,2-(9Z)-octadecenoyl, 16:0/18:1(9Z)) + (9Z)-octadecenoyl-coa → CoA + Triacylglycerol (16:0/18:1(9Z)/18:1(9Z))  (cytosol)
   Genes: genemark_Scaffold_211-abinit-gene-0.14
   KEGG R02251

135. triacylglycerol acylhydrolase (16:0/18:1(9Z)/18:1(9Z)), EC 3.1.1.3
   H2O + Triacylglycerol (16:0/18:1(9Z)/18:1(9Z)) → 1,2-Diacyl-sn-glycerol (1-hexadecanoyl,2-(9Z)-octadecenoyl, 16:0/18:1(9Z)) + H+ + octadecenoate (18:1(9Z))  (cytosol)
   Genes: (maker_Scaffold_256-augustus-gene-0.43) or (maker_Scaffold_327-snap-gene-0.105)
   KEGG R02250

136. acyl-CoA: diacylglycerol acyltransferase (18:3(5Z,9Z,12Z)), EC 2.3.1.20
   1,2-Diacyl-sn-glycerol (1-hexadecanoyl,2-(9Z)-octadecenoyl, 16:0/18:1(9Z)) + pinolenyl-coa → CoA + Triacylglycerol (16:0/18:1(9Z)/18:3(5Z,9Z,12Z))  (cytosol)
   Genes: genemark_Scaffold_211-abinit-gene-0.14
   KEGG R02251

137. triacylglycerol acylhydrolase (16:0/18:1(9Z)/18:3(5Z,9Z,12Z)), EC 3.1.1.3
   H2O + Triacylglycerol (16:0/18:1(9Z)/18:3(5Z,9Z,12Z)) → 1,2-Diacyl-sn-glycerol (1-hexadecanoyl,2-(9Z)-octadecenoyl, 16:0/18:1(9Z)) + H+ + pinolenic acid (18:3(5Z,9Z,12Z))  (cytosol)
   Genes: (maker_Scaffold_256-augustus-gene-0.43) or (maker_Scaffold_327-snap-gene-0.105)
   KEGG R02250

138. acyl-CoA: diacylglycerol acyltransferase (18:4(5Z,9Z,12Z,15Z)), EC 2.3.1.20
   1,2-Diacyl-sn-glycerol (1-hexadecanoyl,2-(9Z)-octadecenoyl, 16:0/18:1(9Z)) + coniferonyl-coa → CoA + Triacylglycerol (16:0/18:1(9Z)/18:4(5Z,9Z,12Z,15Z))  (cytosol)
   Genes: genemark_Scaffold_211-abinit-gene-0.14
   KEGG R02251

139. triacylglycerol acylhydrolase (16:0/18:1(9Z)/18:4(5Z,9Z,12Z,15Z)), EC 3.1.1.3
   H2O + Triacylglycerol (16:0/18:1(9Z)/18:4(5Z,9Z,12Z,15Z)) → 1,2-Diacyl-sn-glycerol (1-hexadecanoyl,2-(9Z)-octadecenoyl, 16:0/18:1(9Z)) + coniferonic acid (18:4(5Z,9Z,12Z,15Z))  (cytosol)
   Genes: (maker_Scaffold_256-augustus-gene-0.43) or (maker_Scaffold_327-snap-gene-0.105)
   KEGG R02250

140. betaine lipid synthase (3-amino-3-carboxypropyltransferase) (16:0/18:1(9Z))
   1,2-Diacyl-sn-glycerol (1-hexadecanoyl,2-(9Z)-octadecenoyl, 16:0/18:1(9Z)) + S-Adenosyl-L-methionine → 5-Methylthioadenosine + diacylglycerolhomoserine (16:0/18:1(9Z)) + H+  (cytosol)
   Genes: augustus_masked_Scaffold_79-abinit-gene-0.2

141. betaine lipid synthase (trimethylase) (16:0/18:1(9Z))
   3 S-Adenosyl-L-methionine + diacylglycerolhomoserine (16:0/18:1(9Z)) → 3 S-Adenosyl-L-homocysteine + diacylglyceryl-N,N,N-trimethylhomoserine (16:0/18:1(9Z)) + 3 H+  (cytosol)
   Genes: augustus_masked_Scaffold_79-abinit-gene-0.2

142. oleate desaturase (16:0/18:2(9Z,12Z)), EC 1.14.19.-
   diacylglyceryl-N,N,N-trimethylhomoserine (16:0/18:1(9Z)) + 2 Reduced ferredoxin + 2 H+ + O2 → diacylglyceryl-N,N,N-trimethylhomoserine (16:0/18:2(9Z,12Z)) + 2 Oxidized ferredoxin + 2 H2O  (cytosol)
   Genes: (maker_Scaffold_1346-augustus-gene-0.80) or (maker_Scaffold_89-augustus-gene-0.152)

143. delta5 desaturase (16:0/18:3(5Z,9Z,12Z)), EC 1.14.19.-
   diacylglyceryl-N,N,N-trimethylhomoserine (16:0/18:2(9Z,12Z)) + 2 Reduced ferredoxin + 2 H+ + O2 → diacylglyceryl-N,N,N-trimethylhomoserine (16:0/18:3(5Z,9Z,12Z)) + 2 Oxidized ferredoxin + 2 H2O  (cytosol)
   Genes: (maker_Scaffold_1346-augustus-gene-0.80) or (maker_Scaffold_89-augustus-gene-0.152)

144. linoleate desaturase (16:0/18:4(5Z,9Z,12Z,15Z)), EC 1.14.19.-
   diacylglyceryl-N,N,N-trimethylhomoserine (16:0/18:3(5Z,9Z,12Z)) + 2 Reduced ferredoxin + 2 H+ + O2 → diacylglyceryl-N,N,N-trimethylhomoserine (16:0/18:4(5Z,9Z,12Z,15Z)) + 2 Oxidized ferredoxin + 2 H2O  (cytosol)
   Genes: (maker_Scaffold_1346-augustus-gene-0.80) or (maker_Scaffold_89-augustus-gene-0.152)

145. 1,2-diacyl-sn-glycerol acylhydrolase (16:0/18:1(9Z)), EC 3.1.1.3
   1,2-Diacyl-sn-glycerol (1-hexadecanoyl,2-(9Z)-octadecenoyl, 16:0/18:1(9Z)) + H2O → H+ + 1-monoacylglycerol (16:0) + octadecenoate (18:1(9Z))  (cytosol)
   Genes: genemark_Scaffold_1035-abinit-gene-0.23
   KEGG R02687

146. long-chain acyl-CoA synthetase (18:1(9Z)), EC 6.2.1.3
   ATP + CoA + octadecenoate (18:1(9Z)) → AMP + (9Z)-octadecenoyl-coa + Diphosphate  (cytosol)
   Genes: (genemark_Scaffold_2156-abinit-gene-0.5) or (maker_Scaffold_1111-augustus-gene-0.38) or (augustus_masked_Scaffold_1561-abinit-gene-0.1) or (maker_Scaffold_255-augustus-gene-0.122)
   KEGG R00390

147. acyl-CoA: diacylglycerol acyltransferase (18:1(9Z)), EC 2.3.1.20
   1,2-Diacyl-sn-glycerol (1-octadecanoyl,2-(9Z)-octadecenoyl, 18:0/18:1(9Z)) + (9Z)-octadecenoyl-coa → CoA + Triacylglycerol (18:0/18:1(9Z)/18:1(9Z))  (cytosol)
   Genes: genemark_Scaffold_211-abinit-gene-0.14
   KEGG R02251

148. triacylglycerol acylhydrolase (18:0/18:1(9Z)/18:1(9Z)), EC 3.1.1.3
   H2O + Triacylglycerol (18:0/18:1(9Z)/18:1(9Z)) → 1,2-Diacyl-sn-glycerol (1-octadecanoyl,2-(9Z)-octadecenoyl, 18:0/18:1(9Z)) + H+ + octadecenoate (18:1(9Z))  (cytosol)
   Genes: (maker_Scaffold_256-augustus-gene-0.43) or (maker_Scaffold_327-snap-gene-0.105)
   KEGG R02250

149. acyl-CoA: diacylglycerol acyltransferase (16:0), EC 2.3.1.20
   1,2-Diacyl-sn-glycerol (1-octadecanoyl,2-(9Z)-octadecenoyl, 18:0/18:1(9Z)) + Palmitoyl-CoA (n-C16:0CoA) → CoA + Triacylglycerol (18:0/18:1(9Z)/16:0)  (cytosol)
   Genes: genemark_Scaffold_211-abinit-gene-0.14
   KEGG R02251

150. triacylglycerol acylhydrolase (18:0/18:1(9Z)/16:0), EC 3.1.1.3
   H2O + Triacylglycerol (18:0/18:1(9Z)/16:0) → 1,2-Diacyl-sn-glycerol (1-octadecanoyl,2-(9Z)-octadecenoyl, 18:0/18:1(9Z)) + H+ + Hexadecanoate (n-C16:0)  (cytosol)
   Genes: (maker_Scaffold_256-augustus-gene-0.43) or (maker_Scaffold_327-snap-gene-0.105)
   KEGG R02250

151. acyl-CoA: diacylglycerol acyltransferase (18:0), EC 2.3.1.20
   1,2-Diacyl-sn-glycerol (1-octadecanoyl,2-(9Z)-octadecenoyl, 18:0/18:1(9Z)) + octadecanoyl-coa → CoA + Triacylglycerol (18:0/18:1(9Z)/18:0)  (cytosol)
   Genes: genemark_Scaffold_211-abinit-gene-0.14
   KEGG R02251

152. triacylglycerol acylhydrolase (18:0/18:1(9Z)/18:0), EC 3.1.1.3
   H2O + Triacylglycerol (18:0/18:1(9Z)/18:0) → 1,2-Diacyl-sn-glycerol (1-octadecanoyl,2-(9Z)-octadecenoyl, 18:0/18:1(9Z)) + H+ + octadecanoate (n-C18:0)  (cytosol)
   Genes: (maker_Scaffold_256-augustus-gene-0.43) or (maker_Scaffold_327-snap-gene-0.105)
   KEGG R02250

153. acyl-CoA: diacylglycerol acyltransferase (18:1(11Z)), EC 2.3.1.20
   1,2-Diacyl-sn-glycerol (1-octadecanoyl,2-(9Z)-octadecenoyl, 18:0/18:1(9Z)) + (11Z)-octadecenoyl-coa → CoA + Triacylglycerol (18:0/18:1(9Z)/18:1(11Z))  (cytosol)
   Genes: genemark_Scaffold_211-abinit-gene-0.14
   KEGG R02251

154. triacylglycerol acylhydrolase (18:0/18:1(9Z)/18:1(11Z)), EC 3.1.1.3
   H2O + Triacylglycerol (18:0/18:1(9Z)/18:1(11Z)) → 1,2-Diacyl-sn-glycerol (1-octadecanoyl,2-(9Z)-octadecenoyl, 18:0/18:1(9Z)) + H+ + octadecenoate (18:1(11Z))  (cytosol)
   Genes: (maker_Scaffold_256-augustus-gene-0.43) or (maker_Scaffold_327-snap-gene-0.105)
   KEGG R02250

155. acyl-CoA: diacylglycerol acyltransferase (18:3(5Z,9Z,12Z)), EC 2.3.1.20
   1,2-Diacyl-sn-glycerol (1-octadecanoyl,2-(9Z)-octadecenoyl, 18:0/18:1(9Z)) + pinolenyl-coa → CoA + Triacylglycerol (18:0/18:1(9Z)/18:3(5Z,9Z,12Z))  (cytosol)
   Genes: genemark_Scaffold_211-abinit-gene-0.14
   KEGG R02251

156. triacylglycerol acylhydrolase (18:0/18:1(9Z)/18:3(5Z,9Z,12Z)), EC 3.1.1.3
   H2O + Triacylglycerol (18:0/18:1(9Z)/18:3(5Z,9Z,12Z)) → 1,2-Diacyl-sn-glycerol (1-octadecanoyl,2-(9Z)-octadecenoyl, 18:0/18:1(9Z)) + H+ + pinolenic acid (18:3(5Z,9Z,12Z))  (cytosol)
   Genes: (maker_Scaffold_256-augustus-gene-0.43) or (maker_Scaffold_327-snap-gene-0.105)
   KEGG R02250

157. acyl-CoA: diacylglycerol acyltransferase (18:4(5Z,9Z,12Z,15Z)), EC 2.3.1.20
   1,2-Diacyl-sn-glycerol (1-octadecanoyl,2-(9Z)-octadecenoyl, 18:0/18:1(9Z)) + coniferonyl-coa → CoA + Triacylglycerol (18:0/18:1(9Z)/18:4(5Z,9Z,12Z,15Z))  (cytosol)
   Genes: genemark_Scaffold_211-abinit-gene-0.14
   KEGG R02251

158. triacylglycerol acylhydrolase (18:0/18:1(9Z)/18:4(5Z,9Z,12Z,15Z)), EC 3.1.1.3
   H2O + Triacylglycerol (18:0/18:1(9Z)/18:4(5Z,9Z,12Z,15Z)) → 1,2-Diacyl-sn-glycerol (1-octadecanoyl,2-(9Z)-octadecenoyl, 18:0/18:1(9Z)) + coniferonic acid (18:4(5Z,9Z,12Z,15Z))  (cytosol)
   Genes: (maker_Scaffold_256-augustus-gene-0.43) or (maker_Scaffold_327-snap-gene-0.105)
   KEGG R02250

159. 1,2-diacyl-sn-glycerol acylhydrolase (18:0/18:1(9Z)), EC 3.1.1.3
   1,2-Diacyl-sn-glycerol (1-octadecanoyl,2-(9Z)-octadecenoyl, 18:0/18:1(9Z)) + H2O → H+ + 1-monoacylglycerol (18:0) + octadecenoate (18:1(9Z))  (cytosol)
   Genes: genemark_Scaffold_1035-abinit-gene-0.23
   KEGG R02687

160. 1-acylglycerol acylhydrolase (18:0), EC 3.1.1.23
   H2O + 1-monoacylglycerol (18:0) → Glycerol + H+ + octadecanoate (n-C18:0)  (cytosol)
   Genes: genemark_Scaffold_335-abinit-gene-0.8
   KEGG R01351

161. long-chain acyl-CoA synthetase (18:0), EC 6.2.1.3
   ATP + CoA + octadecanoate (n-C18:0) → AMP + octadecanoyl-coa + Diphosphate  (cytosol)
   Genes: (genemark_Scaffold_2156-abinit-gene-0.5) or (maker_Scaffold_1111-augustus-gene-0.38) or (augustus_masked_Scaffold_1561-abinit-gene-0.1) or (maker_Scaffold_255-augustus-gene-0.122)
   KEGG R00390

162. acyl-CoA: diacylglycerol acyltransferase (18:0), EC 2.3.1.20
   1,2-Diacyl-sn-glycerol (1,2-di-(11Z)-octadecenoyl, 18:1(11Z)/18:1(11Z)) + octadecanoyl-coa → CoA + Triacylglycerol (18:1(11Z)/18:1(11Z)/18:0)  (cytosol)
   Genes: genemark_Scaffold_211-abinit-gene-0.14
   KEGG R02251

163. triacylglycerol acylhydrolase (18:1(11Z)/18:1(11Z)/18:0), EC 3.1.1.3
   H2O + Triacylglycerol (18:1(11Z)/18:1(11Z)/18:0) → 1,2-Diacyl-sn-glycerol (1,2-di-(11Z)-octadecenoyl, 18:1(11Z)/18:1(11Z)) + H+ + octadecanoate (n-C18:0)  (cytosol)
   Genes: (maker_Scaffold_256-augustus-gene-0.43) or (maker_Scaffold_327-snap-gene-0.105)
   KEGG R02250

164. acyl-CoA: diacylglycerol acyltransferase (16:0), EC 2.3.1.20
   1,2-Diacyl-sn-glycerol (1,2-di-(11Z)-octadecenoyl, 18:1(11Z)/18:1(11Z)) + Palmitoyl-CoA (n-C16:0CoA) → CoA + Triacylglycerol (18:1(11Z)/18:1(11Z)/16:0)  (cytosol)
   Genes: genemark_Scaffold_211-abinit-gene-0.14
   KEGG R02251

165. triacylglycerol acylhydrolase (18:1(11Z)/18:1(11Z)/16:0), EC 3.1.1.3
   H2O + Triacylglycerol (18:1(11Z)/18:1(11Z)/16:0) → 1,2-Diacyl-sn-glycerol (1,2-di-(11Z)-octadecenoyl, 18:1(11Z)/18:1(11Z)) + H+ + Hexadecanoate (n-C16:0)  (cytosol)
   Genes: (maker_Scaffold_256-augustus-gene-0.43) or (maker_Scaffold_327-snap-gene-0.105)
   KEGG R02250

166. acyl-CoA: diacylglycerol acyltransferase (18:1(11Z)), EC 2.3.1.20
   1,2-Diacyl-sn-glycerol (1,2-di-(11Z)-octadecenoyl, 18:1(11Z)/18:1(11Z)) + (11Z)-octadecenoyl-coa → CoA + Triacylglycerol (18:1(11Z)/18:1(11Z)/18:1(11Z))  (cytosol)
   Genes: genemark_Scaffold_211-abinit-gene-0.14
   KEGG R02251

167. triacylglycerol acylhydrolase (18:1(11Z)/18:1(11Z)/18:1(11Z)), EC 3.1.1.3
   H2O + Triacylglycerol (18:1(11Z)/18:1(11Z)/18:1(11Z)) → 1,2-Diacyl-sn-glycerol (1,2-di-(11Z)-octadecenoyl, 18:1(11Z)/18:1(11Z)) + H+ + octadecenoate (18:1(11Z))  (cytosol)
   Genes: (maker_Scaffold_256-augustus-gene-0.43) or (maker_Scaffold_327-snap-gene-0.105)
   KEGG R02250

168. acyl-CoA: diacylglycerol acyltransferase (18:1(9Z)), EC 2.3.1.20
   1,2-Diacyl-sn-glycerol (1,2-di-(11Z)-octadecenoyl, 18:1(11Z)/18:1(11Z)) + (9Z)-octadecenoyl-coa → CoA + Triacylglycerol (18:1(11Z)/18:1(11Z)/18:1(9Z))  (cytosol)
   Genes: genemark_Scaffold_211-abinit-gene-0.14
   KEGG R02251

169. triacylglycerol acylhydrolase (18:1(11Z)/18:1(11Z)/18:1(9Z)), EC 3.1.1.3
   H2O + Triacylglycerol (18:1(11Z)/18:1(11Z)/18:1(9Z)) → 1,2-Diacyl-sn-glycerol (1,2-di-(11Z)-octadecenoyl, 18:1(11Z)/18:1(11Z)) + H+ + octadecenoate (18:1(9Z))  (cytosol)
   Genes: (maker_Scaffold_256-augustus-gene-0.43) or (maker_Scaffold_327-snap-gene-0.105)
   KEGG R02250

170. acyl-CoA: diacylglycerol acyltransferase (18:3(5Z,9Z,12Z)), EC 2.3.1.20
   1,2-Diacyl-sn-glycerol (1,2-di-(11Z)-octadecenoyl, 18:1(11Z)/18:1(11Z)) + pinolenyl-coa → CoA + Triacylglycerol (18:1(11Z)/18:1(11Z)/18:3(5Z,9Z,12Z))  (cytosol)
   Genes: genemark_Scaffold_211-abinit-gene-0.14
   KEGG R02251

171. triacylglycerol acylhydrolase (18:1(11Z)/18:1(11Z)/18:3(5Z,9Z,12Z)), EC 3.1.1.3
   H2O + Triacylglycerol (18:1(11Z)/18:1(11Z)/18:3(5Z,9Z,12Z)) → 1,2-Diacyl-sn-glycerol (1,2-di-(11Z)-octadecenoyl, 18:1(11Z)/18:1(11Z)) + H+ + pinolenic acid (18:3(5Z,9Z,12Z))  (cytosol)
   Genes: (maker_Scaffold_256-augustus-gene-0.43) or (maker_Scaffold_327-snap-gene-0.105)
   KEGG R02250

172. acyl-CoA: diacylglycerol acyltransferase (18:4(5Z,9Z,12Z,15Z)), EC 2.3.1.20
   1,2-Diacyl-sn-glycerol (1,2-di-(11Z)-octadecenoyl, 18:1(11Z)/18:1(11Z)) + coniferonyl-coa → CoA + Triacylglycerol (18:1(11Z)/18:1(11Z)/18:4(5Z,9Z,12Z,15Z))  (cytosol)
   Genes: genemark_Scaffold_211-abinit-gene-0.14
   KEGG R02251

173. triacylglycerol acylhydrolase (18:1(11Z)/18:1(11Z)/18:4(5Z,9Z,12Z,15Z)), EC 3.1.1.3
   H2O + Triacylglycerol (18:1(11Z)/18:1(11Z)/18:4(5Z,9Z,12Z,15Z)) → 1,2-Diacyl-sn-glycerol (1,2-di-(11Z)-octadecenoyl, 18:1(11Z)/18:1(11Z)) + coniferonic acid (18:4(5Z,9Z,12Z,15Z))  (cytosol)
   Genes: (maker_Scaffold_256-augustus-gene-0.43) or (maker_Scaffold_327-snap-gene-0.105)
   KEGG R02250

174. betaine lipid synthase (3-amino-3-carboxypropyltransferase) (18:1(11Z)/18:1(11Z))
   1,2-Diacyl-sn-glycerol (1,2-di-(11Z)-octadecenoyl, 18:1(11Z)/18:1(11Z)) + S-Adenosyl-L-methionine → 5-Methylthioadenosine + diacylglycerolhomoserine (18:1(11Z)/18:1(11Z)) + H+  (cytosol)
   Genes: augustus_masked_Scaffold_79-abinit-gene-0.2

175. betaine lipid synthase (trimethylase) (18:1(11Z)/18:1(11Z))
   3 S-Adenosyl-L-methionine + diacylglycerolhomoserine (18:1(11Z)/18:1(11Z)) → 3 S-Adenosyl-L-homocysteine + diacylglyceryl-N,N,N-trimethylhomoserine (18:1(11Z)/18:1(11Z)) + 3 H+  (cytosol)
   Genes: augustus_masked_Scaffold_79-abinit-gene-0.2

Subsystem: Glycerolipid metabolism